One subsystem of 16bestgem Thalassiosira pseudonana, a genome-scale metabolic model of Thalassiosira pseudonana: 4 reactions and 15 genes.

1. (R)-3-Hydroxybutanoate:NAD+ oxidoreductase
   NAD+ + (R)-3-hydroxybutanoate <-> acetoacetate + NADH + H+  (cytosol)
   Genes: (THAPSDRAFT_2309 and THAPSDRAFT_262272) or (THAPSDRAFT_268493 and THAPSDRAFT_268257)

2. 3-ketoacyl-coa thiolase
   2 acetyl-CoA <-> acetoacetyl-CoA + coenzyme A  (cytosol)
   Genes: (THAPSDRAFT_3627) or (THAPSDRAFT_28651) or (THAPSDRAFT_34809) or (THAPSDRAFT_26365) or (THAPSDRAFT_36742) or (THAPSDRAFT_32037)

3. hydroxymethylglutaryl-coa synthase
   acetoacetyl-CoA + H2O + acetyl-CoA <-> coenzyme A + (S)-3-hydroxy-3-methylglutaryl-CoA + H+  (cytosol)
   Genes: (THAPSDRAFT_961) or (THAPSDRAFT_260768) or (THAPSDRAFT_21732) or (THAPSDRAFT_961 and THAPSDRAFT_260768) or (THAPSDRAFT_261045)

4. (S)-3-Hydroxy-3-methylglutaryl-CoA acetoacetate-lyase
   (S)-3-hydroxy-3-methylglutaryl-CoA -> acetoacetate + acetyl-CoA  (cytosol)
   Genes: THAPSDRAFT_3459

Genes: THAPSDRAFT_2309, THAPSDRAFT_262272, THAPSDRAFT_268493, THAPSDRAFT_268257, THAPSDRAFT_3627, THAPSDRAFT_28651, THAPSDRAFT_34809, THAPSDRAFT_26365, THAPSDRAFT_36742, THAPSDRAFT_32037, THAPSDRAFT_3459, THAPSDRAFT_961, THAPSDRAFT_260768, THAPSDRAFT_21732, THAPSDRAFT_261045

Subsystem: ketogenesis